One subsystem of SRR9206504.asm1 (Gibbons-Lab/2021_microbiome_course_data), a genome-scale metabolic model of an organism or community that the file does not name: 27 reactions and 38 genes.
The model file names no subsystems; reactions are grouped by the subsystem or pathway that their identifiers have in BiGG, VMH, KEGG or MetaCyc, so a group may be only a fragment of its pathway.

1. ATP synthase (four protons for one ATP) (periplasm), EC 3.6.3.14
   ADP [cytosol] + 4 H+ [periplasm] + Phosphate [cytosol] ⇌ ATP [cytosol] + H2O [cytosol] + 3 H+ [cytosol]
   Genes: (k141_53_44 and k141_53_45) or (k141_53_45 and k141_53_52) or (k141_53_45 and k141_53_49 and k141_53_52) or (k141_53_45 and k141_53_47 and k141_53_49 and k141_53_52)

2. Calcium transport via ABC system, EC 3.6.3.8
   ATP [cytosol] + Calcium [extracellular space] + H2O [cytosol] → ADP [cytosol] + Calcium [cytosol] + H+ [cytosol] + Phosphate [cytosol]
   Genes: k141_11_91

3. Cytochrome oxidase bd (ubiquinol-8: 2 protons)
   2 H+ [cytosol] + 0.5 O2 [cytosol] + Ubiquinol-8 [cytosol] → H2O [cytosol] + 2 H+ [extracellular space] + Ubiquinone-8 [cytosol]
   Genes: k141_86_336

4. Cytochrome oxidase bd (ubiquinol-8: 2 protons) (periplasm)
   2 H+ [cytosol] + 0.5 O2 [cytosol] + Ubiquinol-8 [cytosol] → H2O [cytosol] + 2 H+ [periplasm] + Ubiquinone-8 [cytosol]
   Genes: k141_86_336

5. Glycerol-3-phosphate dehydrogenase (ubiquinone-8)
   Glycerol 3-phosphate + Ubiquinone-8 → Dihydroxyacetone phosphate + Ubiquinol-8  (cytosol)
   Genes: k141_82_318

6. Hydrogenase (ubiquinone-8: 2 protons) (periplasm)
   Hydrogen [cytosol] + 2 H+ [cytosol] + Ubiquinone-8 [cytosol] → 2 H+ [periplasm] + Ubiquinol-8 [cytosol]
   Genes: k141_91_200

7. L-Lactate dehydrogenase (ubiquinone), EC 1.1.2.3
   L-Lactate + Ubiquinone-8 → Pyruvate + Ubiquinol-8  (cytosol)
   Genes: k141_37_85

8. Pyruvate oxidase
   H2O + Pyruvate + Ubiquinone-8 → Acetate + CO2 + Ubiquinol-8  (cytosol)
   Genes: k141_44_61

9. NADH dehydrogenase (ubiquinone-8 & 3 protons) (periplasm), EC 1.6.5.3
   4 H+ [cytosol] + NADH [cytosol] + Ubiquinone-8 [cytosol] → 3 H+ [periplasm] + NAD+ [cytosol] + Ubiquinol-8 [cytosol]
   Genes: (k141_51_35 and k141_91_194 and k141_91_196 and k141_91_198 and k141_91_199 and k141_91_200 and k141_91_201) or (k141_51_35 and k141_91_192 and k141_91_194 and k141_91_196 and k141_91_198 and k141_91_199 and k141_91_200 and k141_91_201) or (k141_51_33 and k141_51_35 and k141_91_192 and k141_91_194 and k141_91_195 and k141_91_196 and k141_91_199 and k141_91_200 and k141_91_201)

10. NADH dehydrogenase (ubiquinone-8 )
   H+ + NADH + Ubiquinone-8 → NAD+ + Ubiquinol-8  (cytosol)
   Genes: k141_5_52 or k141_91_192 or (k141_51_33 and k141_51_35 and k141_91_193 and k141_91_194 and k141_91_196 and k141_91_198 and k141_91_199 and k141_91_200)

11. NAD transhydrogenase, EC 1.6.1.1, 1.6.1.2, 1.6.1.3
   NAD+ + NADPH → NADH + NADP+  (cytosol)
   Genes: k141_32_20 or k141_37_96 or k141_5_57

12. Nitrite Reductase (NADH), EC 1.7.1.15, 1.7.1.4
   5 H+ + 3 NADH + Nitrite → 2 H2O + 3 NAD+ + Ammonium  (cytosol)
   Genes: k141_11_52

13. Polyphosphate kinase
   ATP + Phosphate → ADP + Diphosphate  (cytosol)
   Genes: k141_33_5 or k141_88_163 or k141_9_97

14. Polyphosphate kinase
   ATP + Diphosphate → ADP + Inorganic triphosphate  (cytosol)
   Genes: k141_33_5 or k141_88_163 or k141_9_97

15. Succinate dehyrdogenase
   FADH2 + Ubiquinone-8 → FAD + Ubiquinol-8  (cytosol)
   Genes: k141_44_49

16. Succinate dehydrogenase (irreversible)
   Ubiquinone-8 + Succinate → Fumarate + Ubiquinol-8  (cytosol)
   Genes: k141_66_99 or (k141_11_201 and k141_66_99)

17. NAD(P) transhydrogenase (periplasm), EC 1.6.1.1
   2 H+ [periplasm] + NADH [cytosol] + NADP+ [cytosol] → 2 H+ [cytosol] + NAD+ [cytosol] + NADPH [cytosol]
   Genes: k141_32_20

18. Thioredoxin reductase (NADPH), EC 1.6.4.5, 1.8.1.9
   H+ + NADPH + Oxidized thioredoxin → NADP+ + Reduced thioredoxin  (cytosol)
   Genes: k141_10_19 or k141_11_370 or k141_38_14 or k141_61_120 or k141_9_10 or (k141_10_19 and k141_38_14) or (k141_38_14 and k141_61_120)

19. Cytochrome oxidase bd (menaquinol-8: 2 protons) (periplasm)
   2 H+ [cytosol] + Menaquinol 8 [cytosol] + 0.5 O2 [cytosol] → H2O [cytosol] + 2 H+ [periplasm] + Menaquinone 8 [cytosol]
   Genes: k141_86_336 or (k141_85_82 and k141_86_336)

20. Glycerol-3-phosphate dehydrogenase (menaquinone-8)
   Glycerol 3-phosphate + Menaquinone 8 → Dihydroxyacetone phosphate + Menaquinol 8  (cytosol)
   Genes: k141_82_318

21. Quinol monooxygenase (menaquinol 8)
   Menaquinol 8 + 2 O2 → 2 H+ + Menaquinone 8 + 2 Superoxide anion  (cytosol)

22. L-Lactate dehydrogenase (menaquinone), EC 1.1.2.3
   L-Lactate + Menaquinone 8 → Menaquinol 8 + Pyruvate  (cytosol)
   Genes: k141_37_85

23. NADH dehydrogenase (menaquinone-8 & 0 protons)
   H+ + Menaquinone 8 + NADH → Menaquinol 8 + NAD+  (cytosol)
   Genes: k141_5_52 or (k141_51_35 and k141_91_194 and k141_91_196 and k141_91_198 and k141_91_199 and k141_91_200) or (k141_51_33 and k141_51_35 and k141_91_193 and k141_91_194 and k141_91_196 and k141_91_198 and k141_91_199 and k141_91_200)

24. NADH dehydrogenase (menaquinone-8 & 3 protons) (periplasm), EC 1.6.5.3
   4 H+ [cytosol] + Menaquinone 8 [cytosol] + NADH [cytosol] → 3 H+ [periplasm] + Menaquinol 8 [cytosol] + NAD+ [cytosol]
   Genes: (k141_51_35 and k141_91_194 and k141_91_196 and k141_91_198 and k141_91_199 and k141_91_200 and k141_91_201) or (k141_51_35 and k141_91_192 and k141_91_194 and k141_91_196 and k141_91_198 and k141_91_199 and k141_91_200 and k141_91_201)

25. NADH dehydrogenase (demethylmenaquinone-8 & 3 protons) (periplasm), EC 1.6.5.3
   2-Demethylmenaquinone 8 [cytosol] + 4 H+ [cytosol] + NADH [cytosol] → 2-Demethylmenaquinol 8 [cytosol] + 3 H+ [periplasm] + NAD+ [cytosol]
   Genes: (k141_51_35 and k141_91_194 and k141_91_196 and k141_91_198 and k141_91_199 and k141_91_200 and k141_91_201) or (k141_51_35 and k141_91_192 and k141_91_194 and k141_91_196 and k141_91_198 and k141_91_199 and k141_91_200 and k141_91_201)

26. Tetrathionate Dehydrogenase Demethylmenaquinol 8 periplasm
   2-Demethylmenaquinol 8 [cytosol] + Tetrathionate [periplasm] → 2-Demethylmenaquinone 8 [cytosol] + 2 H+ [periplasm] + 2 Thiosulfate [periplasm]

27. NADH dehydrogenase (demethylmenaquinone-8 & 0 protons)
   2-Demethylmenaquinone 8 + H+ + NADH → 2-Demethylmenaquinol 8 + NAD+  (cytosol)
   Genes: k141_5_52 or (k141_51_35 and k141_91_194 and k141_91_196 and k141_91_198 and k141_91_199 and k141_91_200) or (k141_51_33 and k141_51_35 and k141_91_193 and k141_91_194 and k141_91_196 and k141_91_198 and k141_91_199 and k141_91_200)

Genes: k141_53_44, k141_53_45, k141_53_52, k141_53_49, k141_53_47, k141_11_91, k141_86_336, k141_85_82, k141_82_318, k141_91_200, k141_37_85, k141_5_52, k141_51_35, k141_91_194, k141_91_196, k141_91_198, k141_91_199, k141_51_33, k141_91_193, k141_91_201, k141_91_192, k141_91_195, k141_32_20, k141_37_96, k141_5_57, k141_11_52, k141_44_61, k141_33_5, k141_88_163, k141_9_97, k141_44_49, k141_66_99, k141_11_201, k141_10_19, k141_11_370, k141_38_14, k141_61_120, k141_9_10

Subsystem: Oxidative Phosphorylation